SRR9206046.asm1 (Gibbons-Lab/2021_microbiome_course_data): Iron uptake and metabolism
Organism: an organism or community that the file does not name
6 reactions and 4 genes.
The model file names no subsystems; reactions are grouped by the subsystem or pathway that their identifiers have in BiGG, VMH, KEGG or MetaCyc, so a group may be only a fragment of its pathway.

1. Iron transport from ferric dicitrate via ABC system  periplasm (FE3DCIT2abcpp)
   ATP [cytosol] + Fe(III)dicitrate [periplasm] + H2O [cytosol] => ADP [cytosol] + Fe(III)dicitrate [cytosol] + H+ [cytosol] + Phosphate [cytosol]
   Genes: k141_63_45 or (k141_64_354 and k141_64_355)

2. Ferric dicitrate chelation (FE3DCITCH)
   2 Citrate + Iron (Fe3+) <=> Fe(III)dicitrate  (cytosol)
   Genes: none (spontaneous)

3. Ferrypioverdine  Pputida specific  Ton dependent transport (FE3PYOVD2tonex)
   Ferrypyoverdine P putida KT2440 specific [extracellular space] + H+ [periplasm] => Ferrypyoverdine P putida KT2440 specific [periplasm] + H+ [cytosol]

4. Ferrypyoverdine  dissociation reduction  Pputida specific (FE3PYOVDDR2)
   2 Ferrypyoverdine P putida KT2440 specific + Reduced pyrroloquinoline-quinone <=> 2 Fe2+ + 2 H+ + Pyrroloquinoline-quinone + 2 Pyoverdine P putida specific  (periplasm)

5. Pyoverdine export system (PYOVD2tex)
   ATP [cytosol] + H2O [cytosol] + Pyoverdine P putida specific [periplasm] => ADP [cytosol] + H+ [cytosol] + Phosphate [cytosol] + Pyoverdine P putida specific [extracellular space]
   Genes: k141_32_131

6. Ferripyoverdine complex formation  P putida KT2440 specific (FE3PYOVDL2)
   Iron (Fe3+) + Pyoverdine P putida specific <=> Ferrypyoverdine P putida KT2440 specific  (extracellular space)
   Genes: none (spontaneous)

Genes: k141_63_45, k141_64_354, k141_64_355, k141_32_131